One subsystem of Path2Models BMID000000140909, a genome-scale metabolic model of Pseudomonas aeruginosa (strain ATCC 15692 / PAO1 / 1C / PRS 101 / LMG 12228): 18 reactions and 24 genes.
The model assigns no subsystems; reactions are grouped by the KEGG pathway of their KEGG reaction, so a group may be only a fragment of its pathway. Arrows are two-way because the pipeline did not curate directions.

1. D-fructose-1,6-bisphosphate D-glyceraldehyde-3-phosphate-lyase (glycerone-phosphate-forming), EC 4.1.2.13
   D-fructofuranose 1,6-bisphosphate(4-) <=> D-glyceraldehyde 3-phosphate + glycerone phosphate  (intracellular)
   Genes: fda or MetaCyc_GCXG_738_MONOMER or MetaCyc_GCXG_3065_MONOMER or MetaCyc_GCXG_3360_MONOMER
   KEGG R01068, R01070

2. D-glyceraldehyde-3-phosphate:NAD+ oxidoreductase (phosphorylating), EC 1.2.1.12, 1.2.1.13, 1.2.1.59
   H(+) + NADH(2-) + 3-phosphonato-D-glyceroyl phosphate(4-) <=> D-glyceraldehyde 3-phosphate + NAD(+) + phosphate  (intracellular)
   Genes: PA3001 or gapA
   KEGG R01061

3. D-glyceraldehyde-3-phosphate aldose-ketose-isomerase, EC 5.3.1.1
   glycerone phosphate <=> D-glyceraldehyde 3-phosphate  (intracellular)
   Genes: tpiA or MetaCyc_GCXG_5024_MONOMER
   KEGG R01015

4. Sedoheptulose-7-phosphate:D-glyceraldehyde-3-phosphate glycolaldehyde transferase, EC 2.2.1.1
   sedoheptulose 7-phosphate(2-) + D-glyceraldehyde 3-phosphate <=> D-xylulose 5-phosphate(2-) + D-ribose 5-phosphate  (intracellular)
   Genes: tktA or MetaCyc_GCXG_731_MONOMER
   KEGG R01641

5. D-ribose-5-phosphate aldose-ketose-isomerase, EC 5.3.1.20, 5.3.1.6
   D-ribulose 5-phosphate(2-) <=> D-ribose 5-phosphate  (intracellular)
   Genes: rpiA or MetaCyc_GCXG_511_MONOMER
   KEGG R01056

6. D-Ribulose-5-phosphate 3-epimerase, EC 5.1.3.1
   D-xylulose 5-phosphate(2-) <=> D-ribulose 5-phosphate(2-)  (intracellular)
   Genes: rpe or MetaCyc_GCXG_791_MONOMER
   KEGG R01529

7. D-Fructose 6-phosphate:D-glyceraldehyde-3-phosphate glycolaldehyde transferase, EC 2.2.1.1
   D-xylulose 5-phosphate(2-) + D-erythrose 4-phosphate(2-) <=> D-glyceraldehyde 3-phosphate + beta-D-fructofuranose 6-phosphate(2-)  (intracellular)
   Genes: tktA or MetaCyc_GCXG_731_MONOMER
   KEGG R01067, R01830

8. D-glyceraldehyde-3-phosphate:NADP+ oxidoreductase (phosphorylating), EC 1.2.1.13, 1.2.1.59
   H(+) + 3-phosphonato-D-glyceroyl phosphate(4-) + NADPH <=> NADP(+) + D-glyceraldehyde 3-phosphate + phosphate  (intracellular)
   Genes: PA3001 or gapA
   KEGG R01063

9. (S)-Malate:NADP+ oxidoreductase(oxaloacetate-decarboxylating), EC 1.1.1.38, 1.1.1.39, 1.1.1.40, 4.1.1.3
   CO(2) + pyruvate + NADPH <=> NADP(+) + (S)-malate  (intracellular)
   Genes: PA5046
   KEGG R00216

10. (S)-malate:NAD+ oxidoreductase (decarboxylating), EC 1.1.1.38, 1.1.1.39, 1.1.1.40, 4.1.1.3
   NAD(+) + (S)-malate <=> NADH(2-) + CO(2) + pyruvate  (intracellular)
   Genes: PA3471 or PA5046
   KEGG R00214

11. ATP:oxaloacetate carboxy-lyase (transphosphorylating;phosphoenolpyruvate-forming), EC 4.1.1.49
   CO(2) + ADP + phosphoenolpyruvate <=> ATP + oxaloacetate  (intracellular)
   Genes: pckA or ppc
   KEGG R00341

12. phosphate:oxaloacetate carboxy-lyase (adding phosphate;phosphoenolpyruvate-forming), EC 4.1.1.31
   H(+) + oxaloacetate + phosphate <=> CO(2) + H2O + phosphoenolpyruvate  (intracellular)
   Genes: ppc or pckA
   KEGG R00345

13. L-Aspartate:2-oxoglutarate aminotransferase, EC 2.6.1.1
   oxaloacetate + L-glutamate <=> 2-oxoglutarate + L-aspartate(1-)  (intracellular)
   Genes: PA2828
   KEGG R00355

14. L-Alanine:2-oxoglutarate aminotransferase, EC 2.6.1.2
   pyruvate + L-glutamate <=> 2-oxoglutarate + L-alanine zwitterion  (intracellular)
   Genes: PA2828
   KEGG R00258

15. (S)-malate:NAD+ oxidoreductase, EC 1.1.1.299, 1.1.1.37, 1.1.1.38
   H(+) + NADH(2-) + oxaloacetate <=> NAD(+) + (S)-malate  (intracellular)
   Genes: MetaCyc_GCXG_1455_MONOMER
   KEGG R00342

16. D-Fructose-1,6-bisphosphate 1-phosphohydrolase, EC 3.1.3.11
   H2O + D-fructofuranose 1,6-bisphosphate(4-) <=> beta-D-fructofuranose 6-phosphate(2-) + phosphate  (intracellular)
   Genes: fbp or MetaCyc_GCXG_5390_MONOMER
   KEGG R00762, R04780

17. Sedoheptulose 1,7-bisphosphate D-glyceraldehyde-3-phosphate-lyase, EC 4.1.2.-, 4.1.2.13
   D-erythrose 4-phosphate(2-) + glycerone phosphate <=> sedoheptulose 1,7-bisphosphate(4-)  (intracellular)
   Genes: fda
   KEGG R01829

18. ATP:3-phospho-D-glycerate 1-phosphotransferase, EC 2.7.2.3
   3-phosphonato-D-glyceroyl phosphate(4-) + ADP <=> 3-phospho-D-glycerate + ATP  (intracellular)
   Genes: pgk or MetaCyc_GCXG_735_MONOMER
   KEGG R01512

Genes: fda, MetaCyc_GCXG_738_MONOMER, MetaCyc_GCXG_3065_MONOMER, MetaCyc_GCXG_3360_MONOMER, PA3001, gapA, tpiA, MetaCyc_GCXG_5024_MONOMER, fbp, MetaCyc_GCXG_5390_MONOMER, pgk, MetaCyc_GCXG_735_MONOMER, pckA, ppc, tktA, MetaCyc_GCXG_731_MONOMER, rpiA, MetaCyc_GCXG_511_MONOMER, rpe, MetaCyc_GCXG_791_MONOMER, PA2828, PA3471, PA5046, MetaCyc_GCXG_1455_MONOMER

Subsystem: Carbon fixation in photosynthetic organisms